Toluene degradation in an organism or community that the file does not name
Subsystem of 1496.5995.PATRIC.KEGGprot.bhi (csbl/cdifficile_diet_interactions), a genome-scale metabolic model of an organism or community that the file does not name. It holds 7 reactions and 4 genes.
The model file names no subsystems; reactions are grouped by the subsystem or pathway that their identifiers have in BiGG, VMH, KEGG or MetaCyc, so a group may be only a fragment of its pathway.
The model names genes by KEGG entries, such as pla:Plav_2252. These are probably homologs, not this organism's own genes.

reaction | equation | compartment | EC | gene rule | PMID
rxn16084_c: Dienelactone Hydrolase | 2-Chloro-5-methyl-cis-dienelactone + H2O ⇌ 2-Chloro-5-methylmaleylacetate + H+ | cytosol | 3.1.1.45 | pla:Plav_2252 or mgy:MGMSRv2__3679 | -
rxn16082_c: Dienelactone Hydrolase | 3-Chloro-2-methylmaleylacetate + H+ → 3-Chloro-2-methyldienelactone + H2O | cytosol | 3.1.1.45 | pla:Plav_2252 or mgy:MGMSRv2__3679 | -
rxn02540_c: Toluene,NADPH:oxogen oxidoreductase (2-hydroxylating) | Toluol + NADPH + O2 + H+ → o-Cresol + H2O + NADP | cytosol | 1.14.13.7 | marj:MARI_05380 | -
rxn02577_c: o-Cresol,NADPH:oxogen oxidoreductase (2-hydroxylating) | NADPH + O2 + H+ + o-Cresol → 3-Methylcatechol + H2O + NADP | cytosol | 1.14.13.7 | marj:MARI_05380 | -
rxn03612_c: 4-Methylmuconolactone lyase (decyclizing) | 4-Methylmuconolactone → H+ + 3-Methyl-cis,cis-muconate | cytosol | 5.5.1.1, 5.5.1.7 | bkw:BkAM31D_16425 | -
rxn16091_c: muconate cycloisomerase | 3-Methyl-cis,cis-muconate + H+ ⇌ 3-Methylmuconolactone | cytosol | 5.5.1.1 | bkw:BkAM31D_16425 | -
rxn00958_c: 4-Hydroxybenzaldehyde:NADP+ oxidoreductase | p-Hydroxybenzaldehyde + H2O + NADP ⇌ NADPH + 2 H+ + 4-Hydroxybenzoate | cytosol | 1.2.1.7 | - | -